Path2Models BMID000000141989: Lysine biosynthesis
Organism: Methanosarcina acetivorans (strain ATCC 35395 / DSM 2834 / JCM 12185 / C2A)
18 reactions and 25 genes.
The model assigns no subsystems; reactions are grouped by the KEGG pathway of their KEGG reaction, so a group may be only a fragment of its pathway. Arrows are two-way because the pipeline did not curate directions.

reaction | equation | compartment | EC | gene rule | PMID
MNXR861_i: ATP:L-aspartate 4-phosphotransferase | ATP + L-aspartate(1-) <-> 4-phosphonato-L-aspartic acid(2-) + ADP | intracellular | 2.7.2.4 | MA_RS00690 [MA0131] or MetaCyc_GI2O_132_MONOMER | -
MNXR832_i: L-Aspartate-4-semialdehyde:NADP+ oxidoreductase (phosphorylating) | H(+) + 4-phosphonato-L-aspartic acid(2-) + NADPH <-> L-aspartate 4-semialdehyde + NADP(+) + phosphate | intracellular | 1.2.1.11 | asd [MA0430] or MetaCyc_GI2O_434_MONOMER | -
MNXR3044_i: L-Homoserine:NAD+ oxidoreductase | H(+) + NADH(2-) + L-aspartate 4-semialdehyde <-> L-homoserine zwitterion + NAD(+) | intracellular | 1.1.1.3 | MA_RS13380 [MA2572] | -
MNXR3045_i: L-homoserine:NADP+ oxidoreductase | H(+) + L-aspartate 4-semialdehyde + NADPH <-> L-homoserine zwitterion + NADP(+) | intracellular | 1.1.1.3 | MA_RS13380 [MA2572] or MetaCyc_GI2O_2597_MONOMER | -
MNXR1556_i: 2,3,4,5-Tetrahydrodipicolinate:NADP+ oxidoreductase | H(+) + NADPH + (S)-2,3-dihydrodipicolinate <-> (S)-2,3,4,5-tetrahydrodipicolinate(2-) + NADP(+) | intracellular | 1.3.1.26 | dapB [MA4474] | -
MNXR33992_i: LL-2,6-diaminoheptanedioate:2-oxoglutarate aminotransferase | H(+) + H2O + (S)-2,3,4,5-tetrahydrodipicolinate(2-) + L-glutamate <-> 2-oxoglutarate + (2S,6S)-2,6-diaminopimelic acid dizwitterion | intracellular | 2.6.1.83 | MA_RS08890 [MA1712] | -
MNXR32377_i: N-Succinyl-L-2,6-diaminoheptanedioate:2-oxoglutarate amino-transferase | L-2-succinylamino-6-oxoheptanedioate(3-) + L-glutamate <-> N-(3-carboxylatopropionyl)-LL-2,6-diaminopimelate(2-) + 2-oxoglutarate | intracellular | 2.6.1.17 | MA_RS00620 [MA0119] | -
MNXR2925_i: acetyl-CoA:2-oxoglutarate C-acetyltransferase (thioester-hydrolysing, carboxymethyl forming) | H2O + 2-oxoglutarate + acetyl-CoA(4-) <-> H(+) + (2R)-homocitrate + CoA | intracellular | 2.3.3.14, 4.1.3.21 | MA_RS06370 [MA1225] or MA_RS17445 [MA3342] or MetaCyc_GI2O_1237_MONOMER or MetaCyc_GI2O_1238_MONOMER or MetaCyc_GI2O_4318_MONOMER | -
MNXR3441_i: 2-Hydroxybutane-1,2,4-tricarboxylate hydro-lyase | H2O + but-1-ene-1,2,4-tricarboxylate <-> (2R)-homocitrate | intracellular | 4.2.1.114, 4.2.1.36, 4.2.1.79 | MA_RS01085 [MA0202] or hacA [MA3085] or acnA [MA0250] | -
MNXR15595_i: 2,3,4,5-Tetrahydrodipicolinate:NAD+ oxidoreductase | H(+) + NADH(2-) + (S)-2,3-dihydrodipicolinate <-> (S)-2,3,4,5-tetrahydrodipicolinate(2-) + NAD(+) | intracellular | 1.3.1.26 | dapB [MA4474] | -
MNXR8389_i: (1R,2S)-1-hydroxybutane-1,2,4-tricarboxylate:NAD+ oxidoreductase (decarboxylating) | NAD(+) + (1R,2S)-homoisocitrate <-> NADH(2-) + CO(2) + 2-oxoadipate(2-) | intracellular | 1.1.1.286, 1.1.1.87 | MA_RS19530 [MA3748] | -
MNXR1430_i: meso-2,6-diaminoheptanedioate carboxy-lyase (L-lysine-forming) | H(+) + meso-2,6-diaminopimelic acid dizwitterion <-> CO(2) + L-lysinium(1+) | intracellular | 4.1.1.20 | lysA [MA0726] or MetaCyc_GI2O_737_MONOMER | -
MNXR61307_i | ATP + (3R)-3-methyl-D-ornithine + L-lysinium(1+) <-> (3R)-3-methyl-D-ornithyl-N(6)-L-lysine + products-of-ATP-breakdown | intracellular | - | pylC [MA0153] | -
MNXR61308_i | H2O + (3R)-3-methyl-D-ornithyl-N(6)-L-lysine + NAD(+) <-> H(+) + NADH(2-) + NH4(+) + (2R,3R)-3-methylglutamyl-5-semialdehyde-N6-lysine | intracellular | - | pylD [MA0152] | -
MNXR61306_i: (2R,3R)-3-methylornithine synthase | L-lysinium(1+) <-> (3R)-3-methyl-D-ornithine | intracellular | 5.4.99.-, 5.4.99.58 | pylB [MA0154] | -
MNXR15641_i: R04336 | H(+) + H2O + (S)-2,3,4,5-tetrahydrodipicolinate(2-) <-> (S)-2-amino-6-oxopimelate | intracellular | 3.5.99.- | - | -
MNXR61396_i: L-aspartate-4-semialdehyde hydro-lyase [adding pyruvate and cyclizing; (2S,4S)-4-hydroxy-2,3,4,5-tetrahydrodipicolinate-forming] | pyruvate + L-aspartate 4-semialdehyde <-> H(+) + H2O + (4S)-4-hydroxy-2,3,4,5-tetrahydro-(2S)-dipicolinate | intracellular | 4.3.3.-, 4.3.3.7 | dapA [MA4473] or MetaCyc_GI2O_4531_MONOMER | -
MNXR2911_i: Homoisocitrate hydro-lyase | H2O + but-1-ene-1,2,4-tricarboxylate <-> (1R,2S)-homoisocitrate | intracellular | 4.2.1.114, 4.2.1.36 | MA_RS01085 [MA0202] or hacA [MA3085] | -

Genes: MA_RS00690, MetaCyc_GI2O_132_MONOMER, asd, MetaCyc_GI2O_434_MONOMER, MA_RS13380, MetaCyc_GI2O_2597_MONOMER, MA_RS08890, dapA, MetaCyc_GI2O_4531_MONOMER, dapB, MA_RS00620, lysA, MetaCyc_GI2O_737_MONOMER, MA_RS19530, MA_RS01085, hacA, MA_RS06370, MA_RS17445, MetaCyc_GI2O_1237_MONOMER, MetaCyc_GI2O_1238_MONOMER, MetaCyc_GI2O_4318_MONOMER, acnA, pylC, pylD, pylB